One subsystem of model_spneumoniaeR6 (BioSystemsUM/BioISO), a genome-scale metabolic model of an organism or community that the file does not name: 3 reactions and 3 genes.

1. (2S)-2-Isopropyl-3-oxosuccinate=>4-Methyl-2-oxopentanoate+CO2, EC 1.1.1.85
   (2S)-2-Isopropyl-3-oxosuccinate → 4-Methyl-2-oxopentanoate + CO2  (cytoplasmic)
   Genes: leuB or spr1140
   KEGG R01652

2. 2,5-Diaminopyrimidinenucleosidetriphosphate=>2,5-Diamino-6-(5'-triphosphoryl-3',4'-trihydroxy-2'-oxopentyl)-amino-4-oxopyrimidine, EC 3.5.4.16
   2,5-Diaminopyrimidine nucleoside triphosphate → 2,5-Diamino-6-(5'-triphosphoryl-3',4'-trihydroxy-2'-oxopentyl)-amino-4-oxopyrimidine  (cytoplasmic)
   Genes: folE
   KEGG R05048

3. 7,8-Dihydroneopterin3'-triphosphate+H2O<=>2,5-Diamino-6-(5'-triphosphoryl-3',4'-trihydroxy-2'-oxopentyl)-amino-4-oxopyrimidine, EC 3.5.4.16
   H2O + 7,8-Dihydroneopterin 3'-triphosphate ⇌ 2,5-Diamino-6-(5'-triphosphoryl-3',4'-trihydroxy-2'-oxopentyl)-amino-4-oxopyrimidine  (cytoplasmic)
   Genes: folE
   KEGG R04639

Genes: leuB, spr1140, folE

Subsystem: Spontaneous